Fructose and mannose metabolism in Gardnerella vaginalis JCP8481B
Subsystem of 1261070.4 (emmamglass/bacterialvaginosis_interactions), a genome-scale metabolic model of Gardnerella vaginalis JCP8481B. It holds 3 reactions and 3 genes.
The model file names no subsystems; reactions are grouped by the subsystem or pathway that their identifiers have in BiGG, VMH, KEGG or MetaCyc, so a group may be only a fragment of its pathway.
Gene identifiers with a prefix, such as gva:HMPREF0424_0462, appear to be sequence matches in KEGG and can belong to other species.

1. ATP:D-fructose 6-phosphotransferase (rxn32658_c), EC 2.7.1.1, 2.7.1.4
   D-Fructose + ATP <-> ADP + H+ + 6-O-phosphonato-beta-D-fructofuranose  (cytosol)
   Genes: gva:HMPREF0424_0462

2. D-Fructose 1-phosphate D-glyceraldehyde-3-phosphate-lyase (rxn38459_c), EC 4.1.2.13
   D-fructose-1-phosphate <-> D-Glyceraldehyde + Glycerone-phosphate  (cytosol)
   Genes: gva:HMPREF0424_0114

3. D-Mannose 6-phosphate 1,6-phosphomutase (rxn32754_c), EC 5.4.2.8
   D-Mannose1-phosphate <-> D-mannose-6-phosphate  (cytosol)
   Genes: actz:CWT12_07370